Cardiolipin Biosynthesis CL(a-13:0/i-15:0/16:0/i-18:0) (PW595219)

Organism: Bos taurus
Category: Metabolic
Propagated by homology from PW406412

Description:
Cardiolipin (CL) is an important component of the inner mitochondrial membrane where it constitutes about 20% of the total lipid composition. It is essential for the optimal function of numerous enzymes that are involved in mitochondrial energy metabolism (Wikipedia). Cardiolipin biosynthesis occurs mainly in the mitochondria, but there also exists an alternative synthesis route for CDP-diacylglycerol that takes place in the endoplasmic reticulum. This second route may supplement this pathway. All membrane-localized enzymes are coloured dark green in the image. First, dihydroxyacetone phosphate (or glycerone phosphate) from glycolysis is used by the cytosolic enzyme glycerol-3-phosphate dehydrogenase [NAD(+)] to synthesize sn-glycerol 3-phosphate. Second, the mitochondrial outer membrane enzyme glycerol-3-phosphate acyltransferase esterifies an acyl-group to the sn-1 position of sn-glycerol 3-phosphate to form 1-acyl-sn-glycerol 3-phosphate (lysophosphatidic acid or LPA). Third, the enzyme 1-acyl-sn-glycerol-3-phosphate acyltransferase converts LPA into phosphatidic acid (PA or 1,2-diacyl-sn-glycerol 3-phosphate) by esterifying an acyl-group to the sn-2 position of the glycerol backbone. PA is then transferred to the inner mitochondrial membrane to continue cardiolipin synthesis. Fourth, magnesium-dependent phosphatidate cytidylyltransferase catalyzes the conversion of PA into CDP-diacylglycerol. Fifth, CDP-diacylglycerol--glycerol-3-phosphate 3-phosphatidyltransferase synthesizes phosphatidylglycerophosphate (PGP). Sixth, phosphatidylglycerophosphatase and protein-tyrosine phosphatase dephosphorylates PGP to form phosphatidylglycerol (PG). Last, cardiolipin synthase catalyzes the synthesis of cardiolipin by transferring a phosphatidyl group from a second CDP-diacylglycerol to PG. It requires a divalent metal cation cofactor.

Proteins:
Glycerol-3-phosphate dehydrogenase [NAD(+)], cytoplasmic (GPD1, Q5EA88); Glycerol-3-phosphate dehydrogenase [NAD(+)], cytoplasmic (GPD1, Q2HJE6); Phosphatidate cytidylyltransferase 2 (CDS2, A0JNC1); CDP-diacylglycerol--glycerol-3-phosphate 3-phosphatidyltransferase, mitochondrial (PGS1, Q2KJ28); Glycerol-3-phosphate acyltransferase; 1-Acyl-sn-glycerol-3-phosphate acyltransferase epsilon; Phosphatidylglycerophosphatase and protein-tyrosine phosphatase 1; Cardiolipin synthase

Genes in the diagram:
GPAM, AGPAT4, PTPMT1, CRLS1

Metabolites:
Anteisotridecanoyl-CoA; CDP-DG(a-13:0/i-15:0); Coenzyme A; Cytidine monophosphate; Cytidine triphosphate; Dihydroxyacetone phosphate; Glycerol 3-phosphate; Hydrogen Ion; Isopentadecanoyl-CoA; LysoPA(a-13:0/0:0); NAD; NADH; PA(a-13:0/i-15:0); PG(16:0/16:0); PGP(a-13:0/i-15:0); Phosphate; Pyrophosphate; Water

Reactions among these elements:
1. Dihydroxyacetone phosphate + NADH => Glycerol 3-phosphate + NAD; enzyme: Glycerol-3-phosphate dehydrogenase [NAD(+)], cytoplasmic (GPD1)
2. Anteisotridecanoyl-CoA + Glycerol 3-phosphate => Coenzyme A + LysoPA(a-13:0/0:0); enzyme: Glycerol-3-phosphate acyltransferase
3. LysoPA(a-13:0/0:0) + Isopentadecanoyl-CoA => PA(a-13:0/i-15:0) + Coenzyme A; enzyme: 1-Acyl-sn-glycerol-3-phosphate acyltransferase epsilon
4. Cytidine triphosphate + PA(a-13:0/i-15:0) => Pyrophosphate + CDP-DG(a-13:0/i-15:0); enzyme: Phosphatidate cytidylyltransferase 2
5. CDP-DG(a-13:0/i-15:0) + Glycerol 3-phosphate => PGP(a-13:0/i-15:0) + Cytidine monophosphate; enzyme: CDP-diacylglycerol--glycerol-3-phosphate 3-phosphatidyltransferase, mitochondrial